Reactions with no subsystem in an organism or community that the file does not name (part 4 of 8)
Subsystem of Model Exported from COBRA Toolbox (Yu-sysbio/iBag), a genome-scale metabolic model of an organism or community that the file does not name. It holds 1883 reactions and 545 genes.

- 2_C_methyl_D_erythritol4_phosphate + NADP + 7.3099e-06 prot_G2TJH6 => 1_deoxy_D_xylulose5_phosphate + H+ + NADPH in the cytosol. 1-Deoxy-D-xylulose-5-phosphate isomeroreductase (No1), encoded by Bcoa_0022.
- ADP + CTP + 1.213e-06 prot_G2TM68 => ATP + CDP in the cytosol. ATP:nucleoside-diphosphate phosphatransferase (reversible) (No1), encoded by Bcoa_2959.
- ATP + CDP + 1.0522e-06 prot_G2TM68 => ADP + CTP in the cytosol. ATP:nucleoside-diphosphate phosphatransferase (No1), encoded by Bcoa_2959.
- CDP + Thioredoxin => pmet_R0318 in the cytosol. 2-Deoxycytidine diphosphate:oxidized-thioredoxin 2-oxidoreductase (arm), encoded by (Bcoa_1034 and Bcoa_1036) or (Bcoa_2830 and Bcoa_3105).
- 2.1533e-05 prot_G2TRH6 + 2.1533e-05 prot_G2TRH8 + pmet_R0318 => H2O + Thioredoxin_disulfide + dCDP in the cytosol. 2-Deoxycytidine diphosphate:oxidized-thioredoxin 2-oxidoreductase (No1), encoded by Bcoa_1034 and Bcoa_1036.
- ATP + dCDP + 1.0522e-06 prot_G2TM68 => ADP + dCTP in the cytosol. ATP:nucleoside-diphosphate phosphatransferase (No1), encoded by Bcoa_2959.
- Uridine + dCTP + 0.067751 prot_G2TNE4 => UMP + dCDP in the cytosol. dCTP:uridine 5-phosphotransferase (No1), encoded by Bcoa_2709.
- ADP + dCDP + 2.5484e-06 prot_G2TM54 => ATP + dCMP in the cytosol. ATP:CMP phosphotransferase (reversible) (No1), encoded by Bcoa_2945.
- H2O + dCMP + 1.9841e-07 prot_G2TNI6 => NH3 + dUMP in the cytosol. dCMP aminohydrolase (No1), encoded by Bcoa_2751.
- ATP + dUMP + 3.1211e-05 prot_G2TIE3 => ADP + dUDP in the cytosol. ATP:dUMP phosphotransferase (No1), encoded by Bcoa_1272.
- ATP + dUDP + 1.0522e-06 prot_G2TM68 => ADP + dUTP in the cytosol. ATP:nucleoside-diphosphate phosphatransferase (No1), encoded by Bcoa_2959.
- H2O + dUTP + 1.5432e-05 prot_G2TKM8 => PPi + dUMP in the cytosol. dUTP nucleotidohydrolase (No1), encoded by Bcoa_2549.
- Uridine + dUTP + 0.067751 prot_G2TNE4 => UMP + dUDP in the cytosol. dUTP:uridine 5-phosphotransferase (No1), encoded by Bcoa_2709.
- ADP + dUDP + 3.1211e-05 prot_G2TIE3 => ATP + dUMP in the cytosol. ATP:dUMP phosphotransferase (reversible) (No1), encoded by Bcoa_1272.
- ADP + dUTP + 1.0522e-06 prot_G2TM68 => ATP + dUDP in the cytosol. ATP:nucleoside-diphosphate phosphatransferase (reversible) (No1), encoded by Bcoa_2959.
- ATP + dCMP + 2.5484e-06 prot_G2TM54 => ADP + dCDP in the cytosol. ATP:CMP phosphotransferase (No1), encoded by Bcoa_2945.
- ADP + dCMP + 3.5476e-09 prot_G2THK5 => ATP + Deoxycytidine in the cytosol. ATP:deoxycitidine 5'-phosphotransferase (reversible) (No1), encoded by Bcoa_1210.
- ATP + Deoxycytidine + 3.5476e-09 prot_G2THK5 => ADP + dCMP in the cytosol. ATP:deoxycitidine 5'-phosphotransferase (No1), encoded by Bcoa_1210.
- Deoxycytidine + H2O + 5.787e-05 prot_G2TJC7 => Deoxyuridine + NH3 in the cytosol. Deoxycytidine aminohydrolase (No1), encoded by Bcoa_1695.
- ATP + Deoxyuridine + 5.2411e-05 prot_G2THS8 => ADP + dUMP in the cytosol. ATP:deoxyuridine 5-phosphotransferase (No1), encoded by Bcoa_1440.
- Deoxyuridine + Phosphate => pmet_R0333 in the cytosol. deoxyuridine:orthophosphate 2-deoxy-D-ribosyltransferase (arm), encoded by Bcoa_1693 or Bcoa_1690.
- 2.4452e-06 prot_G2TJC5 + pmet_R0333 => Uracil + deoxyribose_1_phosphate in the cytosol. deoxyuridine:orthophosphate 2-deoxy-D-ribosyltransferase (No1), encoded by Bcoa_1693.
- PRPP + Uracil => pmet_R0296 in the cytosol. UMP:pyrophosphate phosphoribosyltransferase (arm), encoded by Bcoa_1452 or Bcoa_0146.
- pmet_R0296 + 5.4466e-05 prot_G2THU0 => PPi + UMP in the cytosol. UMP:pyrophosphate phosphoribosyltransferase (No1), encoded by Bcoa_1452.
- pmet_R0296 + 5.4466e-05 prot_G2TJV0 => PPi + UMP in the cytosol. UMP:pyrophosphate phosphoribosyltransferase (No2), encoded by Bcoa_0146.
- Ribose_1_phosphate + Uracil + 1.0028e-06 prot_G2TJC5 => Phosphate + Uridine in the cytosol. Uridine:orthophosphate ribosyltransferase (reversible) (No1), encoded by Bcoa_1693.
- ATP + Uridine + 0.067751 prot_G2TNE4 => ADP + UMP in the cytosol. ATP:uridine 5-phosphotransferase (No1), encoded by Bcoa_2709.
- UTP + Uridine + 0.067751 prot_G2TNE4 => UDP + UMP in the cytosol. UTP:uridine 5-phosphotransferase (No1), encoded by Bcoa_2709.
- GTP + Uridine + 0.067751 prot_G2TNE4 => GDP + UMP in the cytosol. GTP:uridine 5-phosphotransferase (No1), encoded by Bcoa_2709.
- ITP + Uridine + 0.067751 prot_G2TNE4 => IDP + UMP in the cytosol. ITP:uridine 5-phosphotransferase (No1), encoded by Bcoa_2709.
- ATP + IDP + 1.0522e-06 prot_G2TM68 => ADP + ITP in the cytosol. ATP:nucleoside-diphosphate phosphatransferase (No1), encoded by Bcoa_2959.
- Cytidine + ITP + 0.067751 prot_G2TNE4 => CMP + IDP in the cytosol. ITP:cytidine 5-phosphotransferase (No1), encoded by Bcoa_2709.
- ADP + ITP + 1.0522e-06 prot_G2TM68 => ATP + IDP in the cytosol. ATP:nucleoside-diphosphate phosphatransferase (reversible) (No1), encoded by Bcoa_2959.
- Uridine + dATP + 0.067751 prot_G2TNE4 => UMP + dADP in the cytosol. dATP:uridine 5-phosphotransferase (No1), encoded by Bcoa_2709.
- ATP + dADP + 1.0522e-06 prot_G2TM68 => ADP + dATP in the cytosol. ATP:nucleoside-diphosphate phosphatransferase (No1), encoded by Bcoa_2959.
- Cytidine + dATP + 0.067751 prot_G2TNE4 => CMP + dADP in the cytosol. dATP:cytidine 5-phosphotransferase (No1), encoded by Bcoa_2709.
- ADP + dADP + 3.5476e-07 prot_G2TI82 => ATP + dAMP in the cytosol. ATP:AMP phosphotransferase (reversible) (No1), encoded by Bcoa_1143.
- ATP + dAMP + 8.547e-07 prot_G2TI82 => ADP + dADP in the cytosol. ATP:AMP phosphotransferase (No1), encoded by Bcoa_1143.
- ADP + dATP + 1.0522e-06 prot_G2TM68 => ATP + dADP in the cytosol. ATP:nucleoside-diphosphate phosphatransferase (reversible) (No1), encoded by Bcoa_2959.
- Phosphate + Uridine + 1.0028e-06 prot_G2TJC5 => Ribose_1_phosphate + Uracil in the cytosol. Uridine:orthophosphate ribosyltransferase (No1), encoded by Bcoa_1693.
- Ribose_1_phosphate + 2.7233e-05 prot_G2TJC4 => Ribose_5_phosphate in the cytosol. D-Ribose 1,5-phosphomutase (reversible) (No1), encoded by Bcoa_1692.
- ATP + Ribose_5_phosphate + 0.00042088 prot_G2THN7 => AMP + PRPP in the cytosol. ATP:D-ribose-5-phosphate pyrophosphotransferase (No1), encoded by Bcoa_1246.
- Guanine + PRPP + 1.3889e-05 prot_G2THM0 => GMP + PPi in the cytosol. GMP:pyrophosphate phosphoribosyltransferase (No1), encoded by Bcoa_1229.
- PRPP + XAN => pmet_R0265 in the cytosol. XMP:pyrophosphate phosphoribosyltransferase (arm), encoded by Bcoa_1229 or Bcoa_3009.
- 1.3889e-05 prot_G2THM0 + pmet_R0265 => PPi + XMP in the cytosol. XMP:pyrophosphate phosphoribosyltransferase (No1), encoded by Bcoa_1229.
- pmet_R0265 + 2.5253e-05 prot_G2TMB8 => PPi + XMP in the cytosol. XMP:pyrophosphate phosphoribosyltransferase (No2), encoded by Bcoa_3009.
- Orotate + PRPP + 0.00045537 prot_G2TJU2 => Orotidylic_acid + PPi in the cytosol. Orotidine-5-phosphate:pyrophosphate phosphoribosyltransferase (No1), encoded by Bcoa_0138.
- Orotidylic_acid + 6.6138e-06 prot_G2TJU3 => CO2 + UMP in the cytosol. Orotidine-5-phosphate carboxy-lyase (No1), encoded by Bcoa_0139.
- Orotidylic_acid + PPi + 0.00045537 prot_G2TJU2 => Orotate + PRPP in the cytosol. Orotidine-5-phosphate:pyrophosphate phosphoribosyltransferase (reversible) (No1), encoded by Bcoa_0138.
- H+ + NADH + Orotate + 8.6806e-08 prot_G2TJU4 + 8.6806e-08 prot_G2TJU5 => L_Dihydroorotate + NAD in the cytosol. (S)-Dihydroorotate:oxygen oxidoreductase (reversible) (No1), encoded by Bcoa_0141 and Bcoa_0140.
- L_Dihydroorotate + NAD + 3.6075e-06 prot_G2TJU4 + 3.6075e-06 prot_G2TJU5 => H+ + NADH + Orotate in the cytosol. (S)-Dihydroorotate:oxygen oxidoreductase (No1), encoded by Bcoa_0141 and Bcoa_0140.
- H2O + L_Dihydroorotate + 0.00011201 prot_G2TJU8 => N_Carbamoyl_L_aspartate in the cytosol. (S)-Dihydroorotate amidohydrolase (No1), encoded by Bcoa_0144.
- N_Carbamoyl_L_aspartate + 0.00011201 prot_G2TJU8 => H2O + L_Dihydroorotate in the cytosol. (S)-Dihydroorotate amidohydrolase (reversible) (No1), encoded by Bcoa_0144.
- H2O + L_Glutamine + PRPP + 0.001938 prot_G2TJ48 => 5_Phosphoribosylamine + L_Glutamate + PPi in the cytosol. 5-Phosphoribosylamine:pyrophosphate phosphoribosyltransferase (No1), encoded by Bcoa_1614.
- 5_Phosphoribosylamine + ATP + Glycine + 3.9683e-05 prot_G2TJ52 => ADP + GAR + Phosphate in the cytosol. 5-Phospho-D-ribosylamine:glycine ligase (ADP-forming) (No1), encoded by Bcoa_1618.
- ATP + H+ + L_Glutamate + NADPH + 0.0018519 prot_G2TKU2 => AMP + L_Glutamate1_semialdehyde + NADP + PPi in the cytosol. glutamyl-tRNA reductase (No1), encoded by Bcoa_2613.
- L_Glutamate1_semialdehyde => pmet_R0578_REV in the cytosol. (S)-4-Amino-5-oxopentanoate 4,5-aminomutase (reversible) (arm), encoded by Bcoa_2128 or Bcoa_2618.
- 0.0002924 prot_G2TN10 + pmet_R0578_REV => 5_Aminolevulinate in the cytosol. (S)-4-Amino-5-oxopentanoate 4,5-aminomutase (reversible) (No1), encoded by Bcoa_2128.
- 2 5_Aminolevulinate + 1.7253e-05 prot_G2TKU6 => 2 H2O + Porphobilinogen in the cytosol. 5-Aminolevulinate hydro-lyase(adding 5-aminolevulinate and (No1), encoded by Bcoa_2617.
- H2O + 4 Porphobilinogen + 0.0044444 prot_G2TKU4 => Hydroxymethylbilane + 4 NH3 in the cytosol. Porphobilinogen ammonia-lyase (polymerizing) (No1), encoded by Bcoa_2615.
- Hydroxymethylbilane + 6.0386e-05 prot_G2TKU5 => H2O + UroporphyrinogenIII in the cytosol. Hydroxymethylbilane hydro-lyase(cyclizing) (No1), encoded by Bcoa_2616.
- 2 S_Adenosyl_L_methionine + UroporphyrinogenIII + 7.3099e-06 prot_G2TRD9 => Precorrin_2 + 2 S_Adenosyl_homocysteine in the cytosol. S-Adenosyl-L-methionine:uroporphyrin-III C-methyltransferase (No1), encoded by Bcoa_0997.
- NAD + Precorrin_2 + 0.0014987 prot_G2TRD7 => H+ + NADH + Sirohydrochlorin in the cytosol. S-Adenosyl-L-methionine:uroporphyrin-III C-methyltransferase (No1), encoded by Bcoa_0995.
- Fe2+ + Sirohydrochlorin + 0.0014987 prot_G2TRD8 => 2 H+ + Siroheme in the cytosol. S-Adenosyl-L-methionine:uroporphyrin-III C-methyltransferase (No1), encoded by Bcoa_0996.
- H+ + NADH + Sirohydrochlorin + 0.0014987 prot_G2TRD7 => NAD + Precorrin_2 in the cytosol. S-Adenosyl-L-methionine:uroporphyrin-III C-methyltransferase (reversible) (No1), encoded by Bcoa_0995.
- UroporphyrinogenIII + 0.00087627 prot_G2TP24 => 4 CO2 + CoproporphyrinogenIII in the cytosol. Uroporphyrinogen-III carboxy-lyase (No1), encoded by Bcoa_0404.
- CoproporphyrinogenIII + O2 => 2 CO2 + 2 H2O + ProtoporphyrinogenIX in the cytosol. Coproporphyrinogen:oxygen oxidoreductase(decarboxylating), encoded by Bcoa_2759.
- 3 O2 + ProtoporphyrinogenIX => pmet_R0585 in the cytosol. Protoporphyrinogen-IX:oxygen oxidoreductase (arm), encoded by Bcoa_0474 or Bcoa_0402.
- pmet_R0585 + 1.9701e-05 prot_G2TQ49 => 3 H2O2 + Protoporphyrin in the cytosol. Protoporphyrinogen-IX:oxygen oxidoreductase (No1), encoded by Bcoa_0474.
- Fe2+ + Protoporphyrin + 0.00092593 prot_G2TP23 => 2 H+ + heme in the cytosol. Protoporphyrin ferro-lyase (No1), encoded by Bcoa_0403.
- pmet_R0585 + 1.9701e-05 prot_G2TP22 => 3 H2O2 + Protoporphyrin in the cytosol. Protoporphyrinogen-IX:oxygen oxidoreductase (No2), encoded by Bcoa_0402.
- 5_Aminolevulinate => pmet_R0578 in the cytosol. (S)-4-Amino-5-oxopentanoate 4,5-aminomutase (arm), encoded by Bcoa_2128 or Bcoa_2618.
- pmet_R0578 + 0.0002924 prot_G2TN10 => L_Glutamate1_semialdehyde in the cytosol. (S)-4-Amino-5-oxopentanoate 4,5-aminomutase (No1), encoded by Bcoa_2128.
- pmet_R0578 + 0.0002924 prot_G2TKU7 => L_Glutamate1_semialdehyde in the cytosol. (S)-4-Amino-5-oxopentanoate 4,5-aminomutase (No2), encoded by Bcoa_2618.
- 0.0002924 prot_G2TKU7 + pmet_R0578_REV => 5_Aminolevulinate in the cytosol. (S)-4-Amino-5-oxopentanoate 4,5-aminomutase (reversible) (No2), encoded by Bcoa_2618.
- 3_Oxopropanoate + L_Glutamate + 5.8603e-06 prot_G2TLL0 => 2_Oxoglutarate + beta_Alanine in the cytosol. beta-alanine:2-oxoglutarate aminotransferase (reversible) (No1), encoded by Bcoa_1907.
- 2_Oxoglutarate + Putrescine + 1.4269e-05 prot_G2TMJ1 => 4_Aminobutanal + L_Glutamate in the cytosol. putrescine:2-oxoglutarate aminotransferase (No1), encoded by Bcoa_3317.
- 4_Aminobutanal + H2O + NAD => pmet_R0449 in the cytosol. 4-aminobutanal:NAD+ 1-oxidoreductase (arm), encoded by Bcoa_2072 or Bcoa_2334 or Bcoa_3250.
- 1.1574e-06 prot_G2TK99 + pmet_R0449 => GABA + H+ + NADH in the cytosol. 4-aminobutanal:NAD+ 1-oxidoreductase (No1), encoded by Bcoa_2072.
- 1.0416e-06 prot_G2TKM2 + pmet_R0449 => GABA + H+ + NADH in the cytosol. 4-aminobutanal:NAD+ 1-oxidoreductase (No2), encoded by Bcoa_2334.
- 1.1574e-06 prot_G2TMC4 + pmet_R0449 => GABA + H+ + NADH in the cytosol. 4-aminobutanal:NAD+ 1-oxidoreductase (No3), encoded by Bcoa_3250.
- 4_Aminobutanal + L_Glutamate + 1.4269e-05 prot_G2TMJ1 => 2_Oxoglutarate + Putrescine in the cytosol. putrescine:2-oxoglutarate aminotransferase (reversible) (No1), encoded by Bcoa_3317.
- 2_Oxoglutarate + 4_Hydroxy_L_glutamate => pmet_R0450 in the cytosol. 4-Hydroxy-L-glutamate:2-oxoglutarate aminotransferase (arm), encoded by Bcoa_0576 or Bcoa_2989.
- 8.1699e-07 prot_G2TQF1 + pmet_R0450 => 4_Hydroxy_2_oxoglutarate + L_Glutamate in the cytosol. 4-Hydroxy-L-glutamate:2-oxoglutarate aminotransferase (No1), encoded by Bcoa_0576.
- 4_Hydroxy_2_oxoglutarate => pmet_R0110 in the cytosol. 4-Hydroxy-2-oxoglutarate glyoxylate-lyase (arm), encoded by Bcoa_2237 or Bcoa_1671.
- 5.2116e-07 prot_G2TP95 + pmet_R0110 => Glyoxylate + Pyruvate in the cytosol. 4-Hydroxy-2-oxoglutarate glyoxylate-lyase (No1), encoded by Bcoa_2237.
- Glyoxylate + Pyruvate => pmet_R0110_REV in the cytosol. 4-Hydroxy-2-oxoglutarate glyoxylate-lyase (reversible) (arm), encoded by Bcoa_2237 or Bcoa_1671.
- 0.022957 prot_G2TP95 + pmet_R0110_REV => 4_Hydroxy_2_oxoglutarate in the cytosol. 4-Hydroxy-2-oxoglutarate glyoxylate-lyase (reversible) (No1), encoded by Bcoa_2237.
- 4_Hydroxy_2_oxoglutarate + L_Glutamate => pmet_R0450_REV in the cytosol. 4-Hydroxy-L-glutamate:2-oxoglutarate aminotransferase (reversible) (arm), encoded by Bcoa_0576 or Bcoa_2989.
- 8.1699e-07 prot_G2TQF1 + pmet_R0450_REV => 2_Oxoglutarate + 4_Hydroxy_L_glutamate in the cytosol. 4-Hydroxy-L-glutamate:2-oxoglutarate aminotransferase (reversible) (No1), encoded by Bcoa_0576.
- 2_Oxoglutarate + L_Phenylalanine => pmet_R0468 in the cytosol. L-Phenylalanine:2-oxoglutarate aminotransferase (arm), encoded by Bcoa_0576 or Bcoa_2964 or Bcoa_2989.
- 8.1699e-07 prot_G2TQF1 + pmet_R0468 => L_Glutamate + Phenylpyruvate in the cytosol. L-Phenylalanine:2-oxoglutarate aminotransferase (No1), encoded by Bcoa_0576.
- L_Glutamate + Oxaloacetate => pmet_R0355_REV in the cytosol. L-Aspartate:2-oxoglutarate aminotransferase (reversible) (arm), encoded by Bcoa_0576 or Bcoa_2989.
- 1.2626e-05 prot_G2TQF1 + pmet_R0355_REV => 2_Oxoglutarate + L_Aspartate in the cytosol. L-Aspartate:2-oxoglutarate aminotransferase (reversible) (No1), encoded by Bcoa_0576.
- 2_Oxoglutarate + L_Tyrosine => pmet_R0469 in the cytosol. L-Tyrosine:2-oxoglutarate aminotransferase (arm), encoded by Bcoa_0576 or Bcoa_2964 or Bcoa_2989.
- 8.1699e-07 prot_G2TQF1 + pmet_R0469 => 4_Hydroxyphenylpyruvate + L_Glutamate in the cytosol. L-Tyrosine:2-oxoglutarate aminotransferase (No1), encoded by Bcoa_0576.
- 4_Hydroxyphenylpyruvate + L_Glutamate => pmet_R0469_REV in the cytosol. L-Tyrosine:2-oxoglutarate aminotransferase (reversible) (arm), encoded by Bcoa_0576 or Bcoa_2964 or Bcoa_2989.
- 8.1699e-07 prot_G2TQF1 + pmet_R0469_REV => 2_Oxoglutarate + L_Tyrosine in the cytosol. L-Tyrosine:2-oxoglutarate aminotransferase (reversible) (No1), encoded by Bcoa_0576.
- 2_Oxoglutarate + Isochorismate + 0.0055556 prot_G2TN67 => 2_Succinyl_5_enolpyruvyl_6_hydroxy_3_cyclohexene_1_carboxylate + CO2 in the cytosol. 2-succinyl-5-enolpyruvyl-6-hydroxy-3-cyclohexene-1-carboxylate (No1), encoded by Bcoa_2398.
- 2_Succinyl_5_enolpyruvyl_6_hydroxy_3_cyclohexene_1_carboxylate + 1.6633e-06 prot_G2TN68 => Pyruvate + SHCHC in the cytosol. 2-succinyl-6-hydroxy-2,4-cyclohexadiene-1-carboxylate synthase (No1), encoded by Bcoa_2399.
- Cellobiose_6_phosphate + Pyruvate => pmet_T0059_REV in the cytosol. (reversible) (arm), encoded by (Bcoa_0786 and Bcoa_0785 and Bcoa_0783 and Bcoa_0242 and Bcoa_0243) or (Bcoa_0693 and Bcoa_0692 and Bcoa_0690 and Bcoa_0242 and Bcoa_0243).
- D_Mannose_6_phosphate + Pyruvate => pmet_T0061_REV in the cytosol. (reversible) (arm), encoded by (Bcoa_0642 and Bcoa_0643 and Bcoa_0644 and Bcoa_0242 and Bcoa_0243) or (Bcoa_0642 and Bcoa_0643 and Bcoa_0645 and Bcoa_0242 and Bcoa_0243) or (Bcoa_1655 and Bcoa_1654 and Bcoa_0644 and Bcoa_0242 and Bcoa_0243) or (Bcoa_1655 and Bcoa_1654 and Bcoa_0645 and Bcoa_0242 and Bcoa_0243).
- Glucose_6_phosphate + Pyruvate => pmet_T0062_REV in the cytosol. (reversible) (arm), encoded by (Bcoa_2358 and Bcoa_0242 and Bcoa_0243 and Bcoa_1807) or (Bcoa_1913 and Bcoa_0242 and Bcoa_0243 and Bcoa_1807) or (Bcoa_1809 and Bcoa_0242 and Bcoa_0243 and Bcoa_1807) or (Bcoa_1052 and Bcoa_0242 and Bcoa_0243 and Bcoa_1807).
- Maltose_6_phosphate + Pyruvate => pmet_T0063_REV in the cytosol. (reversible) (arm), encoded by (Bcoa_2358 and Bcoa_0242 and Bcoa_0243 and Bcoa_1807) or (Bcoa_1913 and Bcoa_0242 and Bcoa_0243 and Bcoa_1807) or (Bcoa_1809 and Bcoa_0242 and Bcoa_0243 and Bcoa_1807) or (Bcoa_1052 and Bcoa_0242 and Bcoa_0243 and Bcoa_1807).
- Pyruvate + Trehalose_6_phosphate => pmet_T0065_REV in the cytosol. (reversible) (arm), encoded by (Bcoa_2358 and Bcoa_0242 and Bcoa_0243 and Bcoa_1051) or (Bcoa_1913 and Bcoa_0242 and Bcoa_0243 and Bcoa_1051) or (Bcoa_1809 and Bcoa_0242 and Bcoa_0243 and Bcoa_1051) or (Bcoa_1052 and Bcoa_0242 and Bcoa_0243 and Bcoa_1051).
- SHCHC + 5.4466e-06 prot_G2TN71 => H2O + Succinylbenzoate in the cytosol. O-succinylbenzoate-CoA synthase (No1), encoded by Bcoa_2402.
- ATP + CoA + Succinylbenzoate + 0.00010602 prot_G2TN70 => AMP + PPi + Succinylbenzoyl_CoA in the cytosol. O-Succinylbenzoate:CoA ligase (AMP-forming) (No1), encoded by Bcoa_2401.
- Succinylbenzoyl_CoA + 0.00060125 prot_G2TN69 => 1_4_Dihydroxy_2_naphthoyl_CoA + H2O in the cytosol. rxn05024 (No1), encoded by Bcoa_2400.
- 2_Oxoglutarate + L_Valine + 3.5613e-06 prot_G2TIV0 => 3_Methyl_2_oxobutanoate + L_Glutamate in the cytosol. L-Valine:2-oxoglutarate aminotransferase (No1), encoded by Bcoa_1367.
- 3_Methyl_2_oxobutanoate + H+ + NADH + NH3 + 9.9206e-07 prot_G2TKW9 => H2O + L_Valine + NAD in the cytosol. L-Valine:NAD+ oxidoreductase(deaminating) (reversible) (No1), encoded by Bcoa_2873.
- H2O + L_Valine + NAD + 9.9206e-07 prot_G2TKW9 => 3_Methyl_2_oxobutanoate + H+ + NADH + NH3 in the cytosol. L-Valine:NAD+ oxidoreductase(deaminating) (No1), encoded by Bcoa_2873.
- 3_Methyl_2_oxobutanoate + L_Glutamate + 3.5613e-06 prot_G2TIV0 => 2_Oxoglutarate + L_Valine in the cytosol. L-Valine:2-oxoglutarate aminotransferase (reversible) (No1), encoded by Bcoa_1367.
- 2_Oxoglutarate + H+ + L_Glutamine + NADPH + 9.0188e-06 prot_G2TKD5 + 9.0188e-06 prot_G2TKD6 => 2 L_Glutamate + NADP in the cytosol. L-Glutamate:NADP+ oxidoreductase (transaminating) (reversible) (No1), encoded by Bcoa_2108 and Bcoa_2109.
- 4_Oxobutanoate + L_Glutamate + 5.8603e-06 prot_G2TLL0 => 2_Oxoglutarate + GABA in the cytosol. 4-Aminobutanoate:2-oxoglutarate aminotransferase (reversible) (No1), encoded by Bcoa_1907.
- 2_Oxoglutarate + L_Histidinol_phosphate + 8.9606e-08 prot_G2TM73 => Imidazole_acetol_phosphate + L_Glutamate in the cytosol. 5-Amino-2-oxopentanoate:2-oxoglutarate aminotransferase (reversible) (No1), encoded by Bcoa_2964.
- L_Glutamate5_semialdehyde + L_Glutamate + 2.6744e-06 prot_G2TK52 => 2_Oxoglutarate + Ornithine in the cytosol. L-Ornithine:2-oxo-acid aminotransferase (reversible) (No1), encoded by Bcoa_1866.
- 2_Oxoglutarate + L_Alanine + 8.1699e-07 prot_G2TNA3 => L_Glutamate + Pyruvate in the cytosol. D-Alanine:2-oxoglutarate aminotransferase (reversible) (No1), encoded by Bcoa_2434.
- L_Glutamate + Phenylpyruvate => pmet_R0468_REV in the cytosol. L-Phenylalanine:2-oxoglutarate aminotransferase (reversible) (arm), encoded by Bcoa_0576 or Bcoa_2964 or Bcoa_2989.
- 2.1368e-06 prot_G2TQF1 + pmet_R0468_REV => 2_Oxoglutarate + L_Phenylalanine in the cytosol. L-Phenylalanine:2-oxoglutarate aminotransferase (reversible) (No1), encoded by Bcoa_0576.
- 8.9606e-08 prot_G2TM73 + pmet_R0468_REV => 2_Oxoglutarate + L_Phenylalanine in the cytosol. L-Phenylalanine:2-oxoglutarate aminotransferase (reversible) (No2), encoded by Bcoa_2964.
- 2.1368e-06 prot_G2TM98 + pmet_R0468_REV => 2_Oxoglutarate + L_Phenylalanine in the cytosol. L-Phenylalanine:2-oxoglutarate aminotransferase (reversible) (No3), encoded by Bcoa_2989.
- Ornithine => L_Proline + NH3 in the cytosol. L-Ornithine ammonia-lyase(cyclizing), encoded by Bcoa_2333.
- L_Proline + NAD + 4.4803e-07 prot_G2TKY2 => 1_Pyrroline_5_carboxylate + H+ + NADH in the cytosol. L-Proline:NAD+ 5-oxidoreductase (reversible) (No1), encoded by Bcoa_2886.
- 1_Pyrroline_5_carboxylate + H+ + NADH + 4.4803e-07 prot_G2TKY2 => L_Proline + NAD in the cytosol. L-Proline:NAD+ 5-oxidoreductase (No1), encoded by Bcoa_2886.
- Carbamoylphosphate + Ornithine + 8.1699e-08 prot_G2TNP6 => Citrulline + Phosphate in the cytosol. Carbamoyl-phosphate:L-ornithine carbamoyltransferase (No1), encoded by Bcoa_3042.
- ATP + Citrulline + L_Aspartate + 0.00040424 prot_G2TNP7 => AMP + L_Argininosuccinate + PPi in the cytosol. L-Citrulline:L-aspartate ligase (AMP-forming) (No1), encoded by Bcoa_3043.
- Citrulline + Phosphate + 3.5162e-05 prot_G2TNP6 => Carbamoylphosphate + Ornithine in the cytosol. Carbamoyl-phosphate:L-ornithine carbamoyltransferase (reversible) (No1), encoded by Bcoa_3042.
- Carbamoylphosphate + L_Aspartate + 6.6613e-07 prot_G2TJU9 => N_Carbamoyl_L_aspartate + Phosphate in the cytosol. Carbamoyl-phosphate:L-aspartate carbamoyltransferase (No1), encoded by Bcoa_0145.
- 8.9606e-08 prot_G2TM73 + pmet_R0469_REV => 2_Oxoglutarate + L_Tyrosine in the cytosol. L-Tyrosine:2-oxoglutarate aminotransferase (reversible) (No2), encoded by Bcoa_2964.
- 8.1699e-07 prot_G2TM98 + pmet_R0469_REV => 2_Oxoglutarate + L_Tyrosine in the cytosol. L-Tyrosine:2-oxoglutarate aminotransferase (reversible) (No3), encoded by Bcoa_2989.
- 8.9606e-08 prot_G2TM73 + pmet_R0469 => 4_Hydroxyphenylpyruvate + L_Glutamate in the cytosol. L-Tyrosine:2-oxoglutarate aminotransferase (No2), encoded by Bcoa_2964.
- 8.1699e-07 prot_G2TM98 + pmet_R0469 => 4_Hydroxyphenylpyruvate + L_Glutamate in the cytosol. L-Tyrosine:2-oxoglutarate aminotransferase (No3), encoded by Bcoa_2989.
- ATP + H2O + L_Aspartate + L_Glutamine => pmet_R0350 in the cytosol. L-aspartate:L-glutamine amido-ligase (AMP-forming) (arm), encoded by Bcoa_1374 or Bcoa_2419.
- pmet_R0350 + 4.7893e-05 prot_G2TIV7 => AMP + L_Asparagine + L_Glutamate + PPi in the cytosol. L-aspartate:L-glutamine amido-ligase (AMP-forming) (No1), encoded by Bcoa_1374.
- H2O + L_Asparagine + 1.7989e-05 prot_G2TN05 => L_Aspartate + NH3 in the cytosol. L-Asparagine amidohydrolase (No1), encoded by Bcoa_2044.
- L_Aspartate + 0.00042735 prot_G2TM95 => CO2 + beta_Alanine in the cytosol. L-Aspartate 1-carboxy-lyase (No1), encoded by Bcoa_2986.
- CO2 + NH3 + beta_Alanine + 3.3104e-07 prot_G2TR88 => 3_Ureidopropionate + H2O in the cytosol. N-Carbamoyl-beta-alanine amidohydrolase (reversible) (No1), encoded by Bcoa_0946.
- 3_Ureidopropionate + H2O + 3.3104e-07 prot_G2TR88 => CO2 + NH3 + beta_Alanine in the cytosol. N-Carbamoyl-beta-alanine amidohydrolase (No1), encoded by Bcoa_0946.
- 3_Ureidopropionate + 4.4803e-05 prot_G2TR84 => H2O + Hydrouracil in the cytosol. 5,6-Dihydrouracil amidohydrolase (reversible) (No1), encoded by Bcoa_0942.
- Hydrouracil + NADP + 0.00042735 prot_G2TR85 => H+ + NADPH + Uracil in the cytosol. 5,6-Dihydrouracil:NADP+ oxidoreductase (No1), encoded by Bcoa_0943.
- Uracil + deoxyribose_1_phosphate => pmet_R0333_REV in the cytosol. deoxyuridine:orthophosphate 2-deoxy-D-ribosyltransferase (reversible) (arm), encoded by Bcoa_1693 or Bcoa_1690.
- 9.9206e-09 prot_G2TJC5 + pmet_R0333_REV => Deoxyuridine + Phosphate in the cytosol. deoxyuridine:orthophosphate 2-deoxy-D-ribosyltransferase (reversible) (No1), encoded by Bcoa_1693.
- 9.9206e-09 prot_G2TJC2 + pmet_R0333_REV => Deoxyuridine + Phosphate in the cytosol. deoxyuridine:orthophosphate 2-deoxy-D-ribosyltransferase (reversible) (No2), encoded by Bcoa_1690.
- H+ + NADPH + Uracil + 0.00043403 prot_G2TR85 => Hydrouracil + NADP in the cytosol. 5,6-Dihydrouracil:NADP+ oxidoreductase (reversible) (No1), encoded by Bcoa_0943.
- H2O + Hydrouracil + 3.8742e-06 prot_G2TR84 => 3_Ureidopropionate in the cytosol. 5,6-Dihydrouracil amidohydrolase (No1), encoded by Bcoa_0942.
- ATP + L_Aspartate => pmet_R0431 in the cytosol. ATP:L-aspartate 4-phosphotransferase (arm), encoded by Bcoa_0001 or Bcoa_2583.
- pmet_R0431 + 1.7503e-05 prot_G2TJF5 => 4_Phospho_L_aspartate + ADP in the cytosol. ATP:L-aspartate 4-phosphotransferase (No1), encoded by Bcoa_0001.
- 4_Phospho_L_aspartate + H+ + NADPH + 0.00013889 prot_G2TJF6 => L_Aspartic_4_semialdehyde + NADP + Phosphate in the cytosol. L-Aspartate-4-semialdehyde:NADP+ oxidoreductase (phosphorylating) (No1), encoded by Bcoa_0002.
- H+ + L_Aspartic_4_semialdehyde + NADPH => pmet_R0432_REV in the cytosol. L-Homoserine:NADP+ oxidoreductase (reversible) (arm), encoded by Bcoa_0486 or Bcoa_0629.
- 1.1574e-05 prot_G2TQ61 + pmet_R0432_REV => L_Homoserine + NADP in the cytosol. L-Homoserine:NADP+ oxidoreductase (reversible) (No1), encoded by Bcoa_0486.
- ATP + L_Homoserine + 6.8083e-06 prot_G2TQK2 => ADP + O_Phospho_L_homoserine in the cytosol. ATP:L-homoserine O-phosphotransferase (No1), encoded by Bcoa_0631.
- H2O + O_Phospho_L_homoserine + 3.7896e-05 prot_G2TQK1 => L_Threonine + Phosphate in the cytosol. O-Phospho-L-homoserine phospho-lyase (adding water) (No1), encoded by Bcoa_0630.
- L_Threonine + NAD => H+ + L_2_Amino_acetoacetate + NADH in the cytosol. L-Threonine:NAD+ oxidoreductase, encoded by Bcoa_0777.
- CoA + L_2_Amino_acetoacetate + 6.674e-05 prot_G2TH96 => Acetyl_CoA + Glycine in the cytosol. Succinyl-CoA:glycine C-succinyl-transferase(decarboxylating) (reversible) (No1), encoded by Bcoa_0778.
- Acetyl_CoA + Glycine + 6.674e-05 prot_G2TH96 => CoA + L_2_Amino_acetoacetate in the cytosol. Succinyl-CoA:glycine C-succinyl-transferase(decarboxylating) (No1), encoded by Bcoa_0778.
- Acetyl_CoA + L_Serine + 1.3889e-06 prot_G2TIC6 => CoA + O_Acetyl_L_serine in the cytosol. serine O-acetyltransferase (No1), encoded by Bcoa_1187.
- Acetyl_CoA + Propanoyl_CoA => pmet_R0397 in the cytosol. Propanoyl-CoA:acetyl-CoA C-acyltransferase (arm), encoded by Bcoa_3100 or Bcoa_2269.
- 1.8769e-05 prot_G2TPT0 + pmet_R0397 => 2_Methylacetoacetyl_CoA + CoA in the cytosol. Propanoyl-CoA:acetyl-CoA C-acyltransferase (No1), encoded by Bcoa_3100.
- 2_Methylacetoacetyl_CoA + CoA => pmet_R0397_REV in the cytosol. Propanoyl-CoA:acetyl-CoA C-acyltransferase (reversible) (arm), encoded by Bcoa_3100 or Bcoa_2269.
- 1.8769e-05 prot_G2TPT0 + pmet_R0397_REV => Acetyl_CoA + Propanoyl_CoA in the cytosol. Propanoyl-CoA:acetyl-CoA C-acyltransferase (reversible) (No1), encoded by Bcoa_3100.
- Phosphate + Propanoyl_CoA + 1.8519e-07 prot_G2TIY9 => CoA + Propanoyl_phosphate in the cytosol. acetyl-CoA:phosphate acetyltransferase (No1), encoded by Bcoa_1406.
- CoA + Propanoyl_phosphate + 4.8351e-07 prot_G2TIY9 => Phosphate + Propanoyl_CoA in the cytosol. acetyl-CoA:phosphate acetyltransferase (reversible) (No1), encoded by Bcoa_1406.
- CO2 + H+ + NADH + Propanoyl_CoA + 2.2046e-05 prot_G2TH55 => 2_Methyl_3_oxopropanoate + CoA + NAD in the cytosol. 2-Methyl-3-oxopropanoate:NAD+ oxidoreductase (CoA-propanoylating) (reversible) (No1), encoded by Bcoa_0735.
- 2_Methyl_3_oxopropanoate + CoA + NAD + 2.2046e-05 prot_G2TH55 => CO2 + H+ + NADH + Propanoyl_CoA in the cytosol. 2-Methyl-3-oxopropanoate:NAD+ oxidoreductase (CoA-propanoylating) (No1), encoded by Bcoa_0735.
- 2_Methyl_3_oxopropanoate + H+ + NADH => pmet_R0405_REV in the cytosol. 3-Hydroxy-2-methylpropanoate:NAD+ oxidoreductase (reversible) (arm), encoded by Bcoa_0240 or Bcoa_3088.
- 1.1526e-05 prot_G2TLG3 + pmet_R0405_REV => 3_Hydroxyisobutyrate + NAD in the cytosol. 3-Hydroxy-2-methylpropanoate:NAD+ oxidoreductase (reversible) (No1), encoded by Bcoa_0240.
- 3_Hydroxyisobutyrate + NAD => pmet_R0405 in the cytosol. 3-Hydroxy-2-methylpropanoate:NAD+ oxidoreductase (arm), encoded by Bcoa_0240 or Bcoa_3088.
- pmet_R0405 + 1.1526e-05 prot_G2TLG3 => 2_Methyl_3_oxopropanoate + H+ + NADH in the cytosol. 3-Hydroxy-2-methylpropanoate:NAD+ oxidoreductase (No1), encoded by Bcoa_0240.
- pmet_R0405 + 1.1526e-05 prot_G2TNU2 => 2_Methyl_3_oxopropanoate + H+ + NADH in the cytosol. 3-Hydroxy-2-methylpropanoate:NAD+ oxidoreductase (No2), encoded by Bcoa_3088.
- 1.1526e-05 prot_G2TNU2 + pmet_R0405_REV => 3_Hydroxyisobutyrate + NAD in the cytosol. 3-Hydroxy-2-methylpropanoate:NAD+ oxidoreductase (reversible) (No2), encoded by Bcoa_3088.
- 1.8769e-05 prot_G2TKF9 + pmet_R0397_REV => Acetyl_CoA + Propanoyl_CoA in the cytosol. Propanoyl-CoA:acetyl-CoA C-acyltransferase (reversible) (No2), encoded by Bcoa_2269.
- 1.8769e-05 prot_G2TKF9 + pmet_R0397 => 2_Methylacetoacetyl_CoA + CoA in the cytosol. Propanoyl-CoA:acetyl-CoA C-acyltransferase (No2), encoded by Bcoa_2269.
- Glycine + Lipoylprotein => pmet_R0375 in the cytosol. glycine:lipoylprotein oxidoreductase (decarboxylating and (arm), encoded by Bcoa_2826 or Bcoa_2827.
- 4.5687e-05 prot_G2TPP0 + pmet_R0375 => CO2 + S_Aminomethyldihydrolipoylprotein in the cytosol. glycine:lipoylprotein oxidoreductase (decarboxylating and (No1), encoded by Bcoa_2826.
- S_Aminomethyldihydrolipoylprotein + Tetrahydrofolate + 1.3291e-05 prot_G2TPN9 => 5_10_Methylenetetrahydrofolate + Dihydrolipolprotein + NH3 in the cytosol. S-aminomethyldihydrolipoylprotein:(6S)-tetrahydrofolate (No1), encoded by Bcoa_2825.
- Dihydrolipolprotein + NAD => pmet_R0376 in the cytosol. dihydrolipoylprotein:NAD+ oxidoreductase (arm), encoded by Bcoa_2874 or Bcoa_3110 or Bcoa_0220.
- 5.4897e-07 prot_G2TKX0 + pmet_R0376 => H+ + Lipoylprotein + NADH in the cytosol. dihydrolipoylprotein:NAD+ oxidoreductase (No1), encoded by Bcoa_2874.
- H+ + Lipoylprotein + NADH => pmet_R0376_REV in the cytosol. dihydrolipoylprotein:NAD+ oxidoreductase (reversible) (arm), encoded by Bcoa_2874 or Bcoa_3110 or Bcoa_0220.
- 6.2004e-07 prot_G2TKX0 + pmet_R0376_REV => Dihydrolipolprotein + NAD in the cytosol. dihydrolipoylprotein:NAD+ oxidoreductase (reversible) (No1), encoded by Bcoa_2874.
- 6.2004e-07 prot_G2TPU0 + pmet_R0376_REV => Dihydrolipolprotein + NAD in the cytosol. dihydrolipoylprotein:NAD+ oxidoreductase (reversible) (No2), encoded by Bcoa_3110.
- 6.2004e-07 prot_G2TLE3 + pmet_R0376_REV => Dihydrolipolprotein + NAD in the cytosol. dihydrolipoylprotein:NAD+ oxidoreductase (reversible) (No3), encoded by Bcoa_0220.
- 5.4897e-07 prot_G2TPU0 + pmet_R0376 => H+ + Lipoylprotein + NADH in the cytosol. dihydrolipoylprotein:NAD+ oxidoreductase (No2), encoded by Bcoa_3110.
- 5.4897e-07 prot_G2TLE3 + pmet_R0376 => H+ + Lipoylprotein + NADH in the cytosol. dihydrolipoylprotein:NAD+ oxidoreductase (No3), encoded by Bcoa_0220.
- 4.5687e-05 prot_G2TPP1 + pmet_R0375 => CO2 + S_Aminomethyldihydrolipoylprotein in the cytosol. glycine:lipoylprotein oxidoreductase (decarboxylating and (No2), encoded by Bcoa_2827.
- L_Threonine + 9.6787e-07 prot_G2TK89 => 2_Oxobutyrate + NH3 in the cytosol. L-threonine ammonia-lyase (No1), encoded by Bcoa_2062.
- L_Homoserine + NADP => pmet_R0432 in the cytosol. L-Homoserine:NADP+ oxidoreductase (arm), encoded by Bcoa_0486 or Bcoa_0629.
- pmet_R0432 + 1.1574e-05 prot_G2TQ61 => H+ + L_Aspartic_4_semialdehyde + NADPH in the cytosol. L-Homoserine:NADP+ oxidoreductase (No1), encoded by Bcoa_0486.
- pmet_R0432 + 1.1574e-05 prot_G2TQK0 => H+ + L_Aspartic_4_semialdehyde + NADPH in the cytosol. L-Homoserine:NADP+ oxidoreductase (No2), encoded by Bcoa_0629.
- 1.1574e-05 prot_G2TQK0 + pmet_R0432_REV => L_Homoserine + NADP in the cytosol. L-Homoserine:NADP+ oxidoreductase (reversible) (No2), encoded by Bcoa_0629.
- pmet_R0431 + 1.7503e-05 prot_G2TKR2 => 4_Phospho_L_aspartate + ADP in the cytosol. ATP:L-aspartate 4-phosphotransferase (No2), encoded by Bcoa_2583.
- L_Aspartate + O2 + 0.00055556 prot_G2TH66 => H2O2 + Iminoaspartate in the cytosol. L-aspartate oxidase (No1), encoded by Bcoa_0748.
- pmet_R0350 + 4.7893e-05 prot_G2TN88 => AMP + L_Asparagine + L_Glutamate + PPi in the cytosol. L-aspartate:L-glutamine amido-ligase (AMP-forming) (No2), encoded by Bcoa_2419.
- 1.2626e-05 prot_G2TM98 + pmet_R0355_REV => 2_Oxoglutarate + L_Aspartate in the cytosol. L-Aspartate:2-oxoglutarate aminotransferase (reversible) (No2), encoded by Bcoa_2989.
- 8.9606e-08 prot_G2TM73 + pmet_R0468 => L_Glutamate + Phenylpyruvate in the cytosol. L-Phenylalanine:2-oxoglutarate aminotransferase (No2), encoded by Bcoa_2964.
- 8.1699e-07 prot_G2TM98 + pmet_R0468 => L_Glutamate + Phenylpyruvate in the cytosol. L-Phenylalanine:2-oxoglutarate aminotransferase (No3), encoded by Bcoa_2989.
- 8.1699e-07 prot_G2TM98 + pmet_R0450_REV => 2_Oxoglutarate + 4_Hydroxy_L_glutamate in the cytosol. 4-Hydroxy-L-glutamate:2-oxoglutarate aminotransferase (reversible) (No2), encoded by Bcoa_2989.
- 0.022957 prot_G2TJA3 + pmet_R0110_REV => 4_Hydroxy_2_oxoglutarate in the cytosol. 4-Hydroxy-2-oxoglutarate glyoxylate-lyase (reversible) (No2), encoded by Bcoa_1671.
- Glyoxylate + H+ + NADPH + 3.655e-10 prot_G2THD5 => Glycolate + NADP in the cytosol. Glyoxylate reductase (NADP) (reversible) (No1), encoded by Bcoa_1056.
- Glycolate + O2 + 5.9102e-05 prot_G2TNH4 + 5.9102e-05 prot_G2TNH5 => Glyoxylate + H2O2 in the cytosol. (S)-2-Hydroxy-acid:oxygen 2-oxidoreductase (No1), encoded by Bcoa_2740 and Bcoa_2739.
- Glycolate + NADP + 3.655e-10 prot_G2THD5 => Glyoxylate + H+ + NADPH in the cytosol. Glyoxylate reductase (NADP) (No1), encoded by Bcoa_1056.
- Glycolate + H+ + NADH + 3.6478e-07 prot_G2TP14 => Glycolaldehyde + H2O + NAD in the cytosol. glycolaldehyde:NAD+ oxidoreductase (reversible) (No1), encoded by Bcoa_0394.
- Glycolaldehyde + H2O + NAD + 3.6478e-07 prot_G2TP14 => Glycolate + H+ + NADH in the cytosol. glycolaldehyde:NAD+ oxidoreductase (No1), encoded by Bcoa_0394.
- 5.2116e-07 prot_G2TJA3 + pmet_R0110 => Glyoxylate + Pyruvate in the cytosol. 4-Hydroxy-2-oxoglutarate glyoxylate-lyase (No2), encoded by Bcoa_1671.
- 8.1699e-07 prot_G2TM98 + pmet_R0450 => 4_Hydroxy_2_oxoglutarate + L_Glutamate in the cytosol. 4-Hydroxy-L-glutamate:2-oxoglutarate aminotransferase (No2), encoded by Bcoa_2989.
- ATP + PRPP + 0.00010288 prot_G2TL93 + 0.00010288 prot_G2TL94 => PPi + Phosphoribosyl_ATP in the cytosol. 1-(5-Phospho-D-ribosyl)-ATP:pyrophosphate phosphoribosyl-transferase (No1), encoded by Bcoa_3231 and Bcoa_3232.
- H2O + Phosphoribosyl_ATP + 2.8058e-05 prot_G2TL87 => PPi + Phosphoribosyl_AMP in the cytosol. Phosphoribosyl-ATP pyrophosphohydrolase (No1), encoded by Bcoa_3225.
- H2O + Phosphoribosyl_AMP + 2.8058e-05 prot_G2TL87 => phosphoribosylformiminoaicar_phosphate in the cytosol. 1-(5-phospho-D-ribosyl)-AMP 1,6-hydrolase (No1), encoded by Bcoa_3225.
- phosphoribosylformiminoaicar_phosphate + 8.6806e-06 prot_G2TL89 => phosphoribulosylformimino_AICAR_phosphate in the cytosol. N-(5-Phospho-D-ribosylformimino)-5-amino-1- (No1), encoded by Bcoa_3227.
- L_Glutamine + phosphoribulosylformimino_AICAR_phosphate + 0.00015964 prot_G2TL88 + 0.00015964 prot_G2TL90 => AICAR + D_erythro_imidazol_glycerol_phosphate + L_Glutamate in the cytosol. Imidazole-glycerol-3-phosphate synthase (No1), encoded by Bcoa_3226 and Bcoa_3228.
- D_erythro_imidazol_glycerol_phosphate + 2.7778e-07 prot_G2TL91 => H2O + Imidazole_acetol_phosphate in the cytosol. D-erythro-1-(Imidazol-4-yl)glycerol 3-phosphate hydro-lyase (No1), encoded by Bcoa_3229.
- phosphoribulosylformimino_AICAR_phosphate + 8.6806e-06 prot_G2TL89 => phosphoribosylformiminoaicar_phosphate in the cytosol. N-(5-Phospho-D-ribosylformimino)-5-amino-1- (reversible) (No1), encoded by Bcoa_3227.